Ubiquinone and other terpenoid-quinone biosynthesis in Staphylococcus aureus subsp aureus VRS10
Subsystem of AGORA2 Staphylococcus aureus subsp aureus VRS10, a genome-scale metabolic model of Staphylococcus aureus subsp aureus VRS10, version 2.01. It holds 24 reactions and 12 genes.

1. Hydroxybenzoate octaprenyltransferase (HBZOPT), EC 2.5.1.39
   4-hydroxybenzoate + all-trans-Octaprenyl diphosphate → 3-Octaprenyl-4-hydroxybenzoate + Diphosphate  (cytosol)

2. Octaprenyl-hydroxybenzoate decarboxylase (OPHBDC), EC 4.1.1.-
   3-Octaprenyl-4-hydroxybenzoate + H+ → 2-Octaprenylphenol + CO2  (cytosol)

3. 2-Octaprenylphenol hydroxylase (anaerobic) (OPHHX3)
   2-Octaprenylphenol + 2 ATP + 3 H2O + NAD+ → 2-Octaprenyl-6-hydroxyphenol + 2 ADP + 3 H+ + NADH + 2 phosphate  (cytosol)

4. 2-octaprenyl-6-hydroxyphenol methylase (OHPHM), EC 2.1.1.222, 2.1.1.64
   2-Octaprenyl-6-hydroxyphenol + S-Adenosyl-L-methionine → 2-Octaprenyl-6-methoxyphenol + S-Adenosyl-L-homocysteine + H+  (cytosol)

5. 2-octaprenyl-6-methoxyphenol hydroxylase (anaerobic) (OMPHHX3), EC 1.14.13.-
   2-Octaprenyl-6-methoxyphenol + 2 ATP + 3 H2O + NAD+ → 2-Octaprenyl-6-methoxy-1,4-benzoquinol + 2 ADP + 3 H+ + NADH + 2 phosphate  (cytosol)

6. 2-Octaprenyl-6-methoxy-benzoquinol methylase (OMBZLM), EC 2.1.1.201
   2-Octaprenyl-6-methoxy-1,4-benzoquinol + S-Adenosyl-L-methionine → 2-Octaprenyl-3-methyl-6-methoxy- 1,4-benzoquinol + S-Adenosyl-L-homocysteine + H+  (cytosol)

7. 2-Octaprenyl-3-methyl-6-methoxy-1,4-benzoquinol hydroxylase (anaerobic) (OMMBLHX3), EC 1.14.13.-
   2-Octaprenyl-3-methyl-6-methoxy- 1,4-benzoquinol + 2 ATP + 3 H2O + NAD+ → 2-Octaprenyl-3-methyl-5-hydroxy-6-methoxy-1,4-benzoquinol + 2 ADP + 3 H+ + NADH + 2 phosphate  (cytosol)

8. 3-Dimethylubiquinonol 3-methyltransferase (DMQMT), EC 2.1.1.64
   2-Octaprenyl-3-methyl-5-hydroxy-6-methoxy-1,4-benzoquinol + S-Adenosyl-L-methionine → S-Adenosyl-L-homocysteine + H+ + Ubiquinol-8  (cytosol)

9. S-adenosylmethione,2-demthylmenaquinone methyltransferase (menaquinone 7) (AMMQT72)
   S-Adenosyl-L-homocysteine + Menaquinol 7 + NADP+ → 2-Demethylmenaquinone 7 + S-Adenosyl-L-methionine + NADPH  (cytosol)

10. 1,4-dihydroxy-2-naphthoate polyprenyltransferase (DHNAOT7), EC 2.5.1.74
   2-Demethylmenaquinone 7 + CO2 + NADH + Diphosphate → 1,4-Dihydroxy-2-naphthoate + all-trans-Heptaprenyl diphosphate + NAD+  (cytosol)

11. 1,4-dihydroxy-2-naphthoate octaprenyltransferase (DHNAOT)
   1,4-Dihydroxy-2-naphthoate + all-trans-Octaprenyl diphosphate → 2-Demethylmenaquinone 8 + CO2 + H+ + Diphosphate  (cytosol)
   Genes: 1116223.3.918.peg

12. S-adenosylmethione:2-demthylmenaquinone methyltransferase (menaquinone 8) (AMMQT8r)
   2-Demethylmenaquinone 8 + S-Adenosyl-L-methionine ⇌ S-Adenosyl-L-homocysteine + H+ + Menaquinone 8  (cytosol)
   Genes: 1116223.3.256.peg or 1116223.3.1364.peg

13. 1,4-dihydroxy-2-naphthoate octaprenyltransferase (DHNAOT4), EC 2.5.1.74
   1,4-Dihydroxy-2-naphthoate + H+ + all-trans-Octaprenyl diphosphate → 2-Demethylmenaquinol 8 + CO2 + Diphosphate  (cytosol)

14. S-adenosylmethione:2-demthylmenaquinole methyltransferase (menaquinone 8) (AMMQLT8), EC 2.1.1.163
   2-Demethylmenaquinol 8 + S-Adenosyl-L-methionine → S-Adenosyl-L-homocysteine + H+ + Menaquinol 8  (cytosol)

15. 2 succinyl 6 hydroxy 2 4 cyclohexadiene 1 carboxylate synthase (2S6HCC), EC 4.2.99.20, 2.2.1.9
   2-Oxoglutarate + H+ + Isochorismate ⇌ 2-Succinyl-6-hydroxy-2,4-cyclohexadiene-1-carboxylate + CO2 + Pyruvate  (cytosol)

16. O-succinylbenzoate-CoA synthase (SUCBZS), EC 4.2.1.-
   2-Succinyl-6-hydroxy-2,4-cyclohexadiene-1-carboxylate → H2O + o-Succinylbenzoate  (cytosol)
   Genes: 1116223.3.1741.peg

17. o-succinylbenzoate-CoA ligase (SUCBZL), EC 6.2.1.26
   ATP + CoA + o-Succinylbenzoate → AMP + Diphosphate + O-Succinylbenzoyl-CoA  (cytosol)
   Genes: 1116223.3.1742.peg

18. 1,4-dihydroxy-2-naphthoyl-CoA synthase (DHNAS)
   H+ + O-Succinylbenzoyl-CoA → 1,4-Dihydroxy-2-naphthoyl-CoA + H2O  (cytosol)
   Genes: MQS_RS10155

19. 1,4-dihydroxy-2-naphthoyl-CoA hydrolase (NCOAH)
   1,4-Dihydroxy-2-naphthoyl-CoA + H2O → CoA + 1,4-Dihydroxy-2-naphthoate + H+  (cytosol)
   Genes: 1116223.3.822.peg

20. naphthoate synthase (NPHS), EC 4.1.3.36
   O-Succinylbenzoyl-CoA → CoA + 1,4-Dihydroxy-2-naphthoate  (cytosol)
   Genes: 1116223.3.922.peg

21. 4-hydroxybenzoate:pyruvate ligase, reversible (4HPL)
   4-hydroxybenzoate + Pyruvate ⇌ chorismate  (cytosol)

22. isochorismate synthase (ICHORS), EC 5.4.99.6
   chorismate ⇌ Isochorismate  (cytosol)
   Genes: 1116223.3.919.peg

23. 2-succinyl-5-enolpyruvyl-6-hydroxy-3-cyclohexene-1-carboxylic-acid synthase (SEPHCHS), EC 2.2.1.9
   2-Oxoglutarate + H+ + Isochorismate → 2-Succinyl-5-enolpyruvyl-6-hydroxy-3-cyclohexene-1-carboxylate + CO2  (cytosol)
   Genes: 1116223.3.920.peg

24. 2-succinyl-6-hydroxy-2,4-cyclohexadiene-1-carboxylate synthase (SHCHCS3), EC 4.2.99.20
   2-Succinyl-5-enolpyruvyl-6-hydroxy-3-cyclohexene-1-carboxylate → 2-Succinyl-6-hydroxy-2,4-cyclohexadiene-1-carboxylate + Pyruvate  (cytosol)
   Genes: 1116223.3.921.peg or 1116223.3.1226.peg